De Novo Triacylglycerol Biosynthesis TG(20:0/14:0/22:6(4Z,7Z,10Z,13Z,16Z,19Z)) (SMP0152570)

Organism: Bos taurus
Category: Metabolite Pathway / Metabolic
Propagated by homology from SMP0018885

Description
A triglyceride (TG, triacylglycerol, TAG, or triacylglyceride) is an ester derived from glycerol and three fatty acids. Triglycerides are the main constituents of body fat in humans and other animals, as well as vegetable fat. They are also present in the blood to enable the bidirectional transference of adipose fat and blood glucose from the liver, and are a major component of human skin oils. (Wikipedia) De novo biosynthesis of triglycerides is also known as the phosphatidic acid pathway, and it is mainly associated with the liver and adipose tissue. All membrane-localized enzymes are coloured dark green in the image. First, dihydroxyacetone phosphate (or glycerone phosphate) from glycolysis is used by the cytosolic enzyme glycerol-3-phosphate dehydrogenase [NAD(+)] to synthesize sn-glycerol 3-phosphate. Second, the mitochondrial outer membrane enzyme glycerol-3-phosphate acyltransferase esterifies an acyl-group to the sn-1 position of sn-glycerol 3-phosphate to form 1-acyl-sn-glycerol 3-phosphate (lysophosphatidic acid or LPA). The next three steps are localized to the endoplasmic reticulum membrane. The enzyme 1-acyl-sn-glycerol-3-phosphate acyltransferase converts LPA into phosphatidic acid (1,2-diacyl-sn-glycerol 3-phosphate) by esterifying an acyl-group to the sn-2 position of the glycerol backbone. Next, magnesium-dependent phosphatidate phosphatase catalyzes the conversion of phosphatidic acid into diacylglycerol. Last, the enzyme diacylglycerol O-acyltransferase synthesizes triacylglycerol from diacylglycerol and a fatty acyl-CoA.

Reactions among these elements
1. Dihydroxyacetone phosphate + NADH => Glycerol 3-phosphate + NAD; catalysed by Glycerol-3-phosphate dehydrogenase [NAD(+)], cytoplasmic (GPD1)
2. Eicosanoyl-CoA + Glycerol 3-phosphate => Coenzyme A + LysoPA(20:0/0:0); catalysed by Glycerol-3-phosphate acyltransferase (GNPAT)
3. LysoPA(20:0/0:0) + Tetradecanoyl-CoA  => Coenzyme A + PA(20:0/14:0); catalysed by 1-Acyl-sn-glycerol-3-phosphate acyltransferase (AGPAT1)
4. PA(20:0/14:0) + Water => DG(20:0/14:0/0:0) + Phosphate; catalysed by Phosphatidate phosphatase
5. DG(20:0/14:0/0:0) + Docosahexaenoyl-CoA => TG(20:0/14:0/22:6(4Z,7Z,10Z,13Z,16Z,19Z)) + Coenzyme A; catalysed by Diacylglycerol O-acyltransferase

Proteins
Glycerol-3-phosphate dehydrogenase [NAD(+)], cytoplasmic (GPD1, Q5EA88)

Metabolites
Coenzyme A; DG(20:0/14:0/0:0); Dihydroxyacetone phosphate; Docosahexaenoyl-CoA; Eicosanoyl-CoA; Glycerol 3-phosphate; Hydrogen Ion; LysoPA(20:0/0:0); NAD; NADH; PA(20:0/14:0); Phosphate; Tetradecanoyl-CoA ; TG(20:0/14:0/22:6(4Z,7Z,10Z,13Z,16Z,19Z)); Water

References
PMID 16305752, PMID 16276094, PMID 11860120, PMID 19393038, PMID 11827942, PMID 12077321